Pathway: D-Amino acid metabolism - Arthrobacter sp. EM1
KEGG pathway arte00470
Organism: Arthrobacter sp. EM1 (Prokaryotes > Bacteria > Actinomycetota > Arthrobacter)
Derived from the reference map by orthology, which does not show that the pathway is active here.
Only part of this genome's gene assignments is listed here.
Class: Metabolism > Metabolism of other amino acids

Reactions
* D-Arginine => D-Ornithine. D-Arginine + H2O <=> D-Ornithine + Urea (R02458, EC 3.5.3.10). Catalysed by guanidinobutyrase / D-arginase: speB (QI450_01940).
* L-Alanine <=> D-Alanine (R00401, EC 5.1.1.1). Catalysed by alanine racemase: alr (QI450_12180).
* D-Glutamine => D-Glutamate. D-Glutamine + H2O <=> D-Glutamate + Ammonia (R01579, EC 3.5.1.2). Catalysed by glutaminase: glsA (QI450_15425); phosphoribosylformylglycinamidine synthase subunit PurQ / glutaminase: purQ (QI450_00490).
* D-Glutamate => UDP-N-acetylmuramoyl-L-alanyl-D-glutamate. ATP + UDP-N-acetylmuramoyl-L-alanine + D-Glutamate <=> ADP + Orthophosphate + UDP-N-acetylmuramoyl-L-alanyl-D-glutamate (R02783, EC 6.3.2.9). Catalysed by UDP-N-acetylmuramoylalanine--D-glutamate ligase: murD (QI450_04970).
* L-Glutamate <=> D-Glutamate (R00260, EC 5.1.1.3). Catalysed by glutamate racemase: murI (QI450_10505).
* LL-2,6-Diaminoheptanedioate <=> meso-2,6-Diaminoheptanedioate (R02735, EC 5.1.1.7). Catalysed by diaminopimelate epimerase: dapF (QI450_04385).
* meso-2,6-Diaminoheptanedioate => L-Lysine. meso-2,6-Diaminoheptanedioate <=> L-Lysine + CO2 (R00451, EC 4.1.1.20). Catalysed by diaminopimelate decarboxylase: lysA (QI450_10720).
